# Cardiolipin Biosynthesis CL(14:1(11Z)/16:1(9Z)/18:1(11Z)/18:1(9Z)) (SMP0009340, PW010198)

Organism: Saccharomyces cerevisiae
Category: Metabolite Pathway / Metabolic

## Summary
The biosynthesis of cardiolipin (CL) begins in the endoplasmic reticulum. Glycerone phosphate interacts with an NADPH resulting in the release of NADP and glycerol 3-phosphate. Glycerol 3-phosphate reacts with glycerol-3-phosphate O-acyltransferase resulting in the release of 1-acyl-sn-glycerol 3-phosphate (lysophosphatidic acid or LysoPA). The resulting compound reacts with an acyl-CoA via lysophosphatidate acyltransferase, resulting in the release of a phosphatidic acid (PA or 1,2-diacyl-sn-glycerol 3-phosphate). Phosphatidic acid is transported to the mitochondrial outer membrane. Once in, it gets transported into the mitochondrial inner membrane. The phosphatidic acid reacts with cytidine triphosphate through a phosphatidate cytidyltransferase resulting in the release of a CDP-diacylglycerol (CDP-DG). The resulting compound reacts with a glycerol 3-phosphate through a CDP-diacylglycerol-glycerol-3-phosphate 3-phosphatidyltransferase resulting in the release of cytidine monophosphate and phosphatidylglycerophosphate (PGP). PGP reacts with phosphatidylglycerophosphatase GEP4 resulting in the release of phosphatidylglycerol (PG). PG reacts with a CDP-DG through a cardiolipin synthase resulting in the release of CL and cytidine monophosphate. Cardiolipin remodelling begins with the removal of an acyl chain to form 1-monolysocardiolipin (1-MLCL) via the lipase Cld1p. This is followed by the enzyme Taz1p transferring an acyl chain from a phospholipid (e.g. phosphatidylcholine) to reform cardiolipin.

## Steps
1. Hydrogen Ion + Glycerone phosphate + NADPH => NADP + Glycerol 3-phosphate
2. (2E)-Hexadecenoyl-CoA + Glycerol 3-phosphate => Coenzyme A + 1-palmitoylglycerol 3-phosphate; catalyst: Glycerol-3-phosphate O-acyltransferase (GPT2, SCT1)
3. Palmityl-CoA + 1-palmitoylglycerol 3-phosphate => Coenzyme A + PA(14:1(11Z)/16:1(9Z)); catalyst: oleoyl-CoA: lysophosphatidate acyltransferase (LOA1, ALE1, TGL4, SLC1, TGL5)
4. Transport: PA(14:1(11Z)/16:1(9Z)) [Mitochondrial Outer Membrane] => PA(14:1(11Z)/16:1(9Z)) [Inner Membrane]; transporter: Ups1/Mdm35p heterodimer (UPS1, MDM35)
5. Transport: PA(14:1(11Z)/16:1(9Z)) [Endoplasmic Reticulum] => PA(14:1(11Z)/16:1(9Z)) [Mitochondrial Outer Membrane]; transporter: ERMES COMPLEX (MMM1, MDM12, MDM10, MDM34)
6. Cytidine triphosphate + Hydrogen Ion + PA(14:1(11Z)/16:1(9Z)) => CDP-DG(14:1(11Z)/16:1(9Z)) + Pyrophosphate; catalyst: Phosphatidate cytidylyltransferase (CDS1, TAM41); EC 2.7.7.41
7. CDP-DG(14:1(11Z)/16:1(9Z)) + Glycerol 3-phosphate => Cytidine monophosphate + Hydrogen Ion + PGP(14:1(11Z)/16:1(9Z)); catalyst: CDP-diacylglycerol--glycerol-3-phosphate 3-phosphatidyltransferase (PGS1); EC 2.7.8.5
8. Water + PGP(14:1(11Z)/16:1(9Z)) => PG(14:1(11Z)/16:1(9Z)) + Phosphate; catalyst: Phosphatidylglycerophosphatase GEP4, mitochondrial (GEP4); EC 3.1.3.27
9. PG(14:1(11Z)/16:1(9Z)) + CDP-DG(18:1(11Z)/18:1(9Z)) => Cytidine monophosphate + CL(14:1(11Z)/16:1(9Z)/18:1(11Z)/18:1(9Z)) + Hydrogen Ion; catalyst: Cardiolipin synthase (CMP-forming) (CRD1); EC 2.7.8.41
10. CL(14:1(11Z)/16:1(9Z)/18:1(11Z)/18:1(9Z)) => CL(14:1(11Z)/16:1(9Z)/18:1(11Z)/18:1(9Z)) (the change is not specified)
11. CL(14:1(11Z)/16:1(9Z)/18:1(11Z)/18:1(9Z)) => 1-MLCL(0:0/16:0/16:0/16:0); catalyst: lipase Cldp1 (CENPK1137D_3078)
12. 1-MLCL(0:0/16:0/16:0/16:0) => 2-MLCL(16:0/16:0/16:0/0:0)
13. 2-MLCL(16:0/16:0/16:0/0:0) => 2-MLCL(16:0/16:0/16:0/0:0) (the change is not specified)
14. 2-MLCL(16:0/16:0/16:0/0:0) => CL(14:1(11Z)/16:1(9Z)/18:1(11Z)/18:1(9Z)); catalyst: transacylase Taz1p (CENPK1137D_1833)

## Proteins
Glycerol-3-phosphate O-acyltransferase 2 (GPT2, P36148); Glycerol-3-phosphate O-acyltransferase 1 (SCT1, P32784); acyl-CoA:lyso-phospholipid acyltransferase (ALE1, Q08548); Probable 1-acyl-sn-glycerol-3-phosphate acyltransferase (SLC1, P33333); Lipase 4 (TGL4, P36165); Lysophosphatidic acid:oleoyl-CoA acyltransferase 1 (LOA1, Q06508); Lipase 5 (TGL5, Q12043); CDP-diacylglycerol--glycerol-3-phosphate 3-phosphatidyltransferase (PGS1, P25578); Phosphatidate cytidylyltransferase, mitochondrial (TAM41, P53230); Phosphatidylglycerophosphatase GEP4, mitochondrial (GEP4, P38812); Protein UPS1, mitochondrial (UPS1, Q05776); Mitochondrial distribution and morphology protein 34 (MDM34, P53083); Phosphatidate cytidylyltransferase (CDS1, P38221); Mitochondrial distribution and morphology protein 35 (MDM35, O60200); Maintenance of mitochondrial morphology protein 1 (MMM1, P41800); Mitochondrial distribution and morphology protein 10 (MDM10, P18409); Mitochondrial distribution and morphology protein 12 (MDM12, Q92328); Cardiolipin synthase (CMP-forming) (CRD1, Q07560); lipase Cldp1 (CENPK1137D_3078, N1P9W4); transacylase Taz1p (CENPK1137D_1833, N1NWI7)

## Metabolites
(2E)-Hexadecenoyl-CoA; 1-MLCL(0:0/16:0/16:0/16:0); 1-palmitoylglycerol 3-phosphate; 2-MLCL(16:0/16:0/16:0/0:0); CDP-DG(14:1(11Z)/16:1(9Z)); CDP-DG(18:1(11Z)/18:1(9Z)); CL(14:1(11Z)/16:1(9Z)/18:1(11Z)/18:1(9Z)); Coenzyme A; Cytidine monophosphate; Cytidine triphosphate; Glycerol 3-phosphate; Glycerone phosphate; Hydrogen Ion; NADP; NADPH; PA(14:1(11Z)/16:1(9Z)); PG(14:1(11Z)/16:1(9Z)); PGP(14:1(11Z)/16:1(9Z)); Palmityl-CoA; Phosphate; Pyrophosphate; Water

## References
PMID 8196651, PMID 7961476, PMID 15210723, PMID 7476212, PMID 8789261, PMID 9169874, PMID 11544256, PMID 8196765, PMID 24374639, PMID 7608137, PMID 1332308, PMID 8972579, PMID 8203164